One subsystem of m9-EX_glc__D_e:10.0-deletion_CraContext_Model (extrevaro/e-merlin), a genome-scale metabolic model of Escherichia coli str. K-12 substr. MG1655: 6 reactions and 4 genes.
The model file names no subsystems; reactions are grouped by the subsystem or pathway that their identifiers have in BiGG, VMH, KEGG or MetaCyc, so a group may be only a fragment of its pathway.

- Glycolaldehyde + H2O + NAD+ -> Glycolate C2H3O3 + 2 H+ + NADH in the cytosol. Glycolaldehyde dehydrogenase (EC 1.2.1.21), encoded by aldA.
- 5,10-Methylenetetrahydrofolate + NADP+ <-> 5,10-Methenyltetrahydrofolate + NADPH in the cytosol. Methylenetetrahydrofolate dehydrogenase (NADP) (EC 1.5.1.5), encoded by folD.
- H2O + 5,10-Methenyltetrahydrofolate <-> 10-Formyltetrahydrofolate + H+ in the cytosol. Methenyltetrahydrofolate cyclohydrolase (EC 1.5.1.15, 3.5.4.9), encoded by folD.
- 10-Formyltetrahydrofolate + H2O -> Formate + H+ + 5,6,7,8-Tetrahydrofolate in the cytosol. Formyltetrahydrofolate deformylase (EC 3.5.1.10), encoded by purU.
- ATP C10H12N5O13P3 + Formate + 5,6,7,8-Tetrahydrofolate -> 10-Formyltetrahydrofolate + ADP C10H12N5O10P2 + Phosphate in the cytosol. Formate-tetrahydrofolate ligase (EC 6.3.4.3), no gene assigned.
- 2 H+ + 5,10-Methylenetetrahydrofolate + NADH -> 5-Methyltetrahydrofolate + NAD+ in the cytosol. 5,10-methylenetetrahydrofolate reductase (NADH) (EC 1.5.1.20), encoded by metF.

Subsystem: Folate Metabolism